ecMycoModel_max (Blanka-Izso/GECKO): type IV lipoteichoic acid biosynthesis (S. pneumoniae)
Organism: Mycobacterium tuberculosis H37Rv
1 reaction.
The model file names no subsystems; reactions are grouped by the subsystem or pathway that their identifiers have in BiGG, VMH, KEGG or MetaCyc, so a group may be only a fragment of its pathway.

Boundary reactions, extracellular space, leaves the system: Choline.